# Glyoxylate and dicarboxylate metabolism - Mycobacterium sp. JS623
KEGG pathway msa00630
Organism: Mycobacterium sp. JS623 (Prokaryotes > Bacteria > Actinomycetota > Mycobacterium)
Projected from a reference pathway through KEGG orthologs, so not all of it need apply to this organism.
Class: Metabolism > Carbohydrate metabolism

Glyoxylate cycle (module M00012, complete in this genome):
(1) Acetyl-CoA + Oxaloacetate <=> Citrate. Citrate + CoA <=> Acetyl-CoA + H2O + Oxaloacetate (R00351, EC 2.3.3.1). Catalysed by citrate synthase: Mycsm_05438, Mycsm_05442.
(2) Citrate <=> cis-Aconitate. Citrate <=> cis-Aconitate + H2O (R01325, EC 4.2.1.3). Catalysed by aconitate hydratase: Mycsm_02898.
(3) cis-Aconitate <=> Isocitrate. Isocitrate <=> cis-Aconitate + H2O (R01900, EC 4.2.1.3). Catalysed by aconitate hydratase: Mycsm_02898.
(4) Isocitrate => Glyoxylate. Isocitrate <=> Succinate + Glyoxylate (R00479, EC 4.1.3.1). Catalysed by isocitrate/methylisocitrate lyase: Mycsm_00523, Mycsm_03482.
(5) Acetyl-CoA + Glyoxylate <=> (S)-Malate. (S)-Malate + CoA <=> Acetyl-CoA + H2O + Glyoxylate (R00472, EC 2.3.3.9). Catalysed by malate synthase: Mycsm_03268.
(6) (S)-Malate <=> Oxaloacetate. (S)-Malate + NAD+ <=> Oxaloacetate + NADH + H+ (R00342, EC 1.1.1.37). Catalysed by malate dehydrogenase: Mycsm_04842.

Propanoyl-CoA metabolism, propanoyl-CoA => succinyl-CoA (module M00741, complete in this genome):
(1) Propanoyl-CoA => (S)-Methylmalonyl-CoA. ATP + Propanoyl-CoA + HCO3- <=> ADP + Orthophosphate + (S)-Methylmalonyl-CoA (R01859, EC 6.4.1.3). Catalysed by acetyl-CoA/propionyl-CoA/long-chain acyl-CoA carboxylase, biotin carboxylase, biotin carboxyl carrier protein: Mycsm_01330; acetyl-CoA/propionyl-CoA carboxylase carboxyl transferase subunit: Mycsm_03982; propionyl-CoA/long-chain acyl-CoA carboxylase carboxyl transferase subunit: Mycsm_01337; acyl-CoA carboxylase epsilon subunit: Mycsm_01336.
(2) (S)-Methylmalonyl-CoA => (R)-Methylmalonyl-CoA. (R)-Methylmalonyl-CoA <=> (S)-Methylmalonyl-CoA (R02765, EC 5.1.99.1). Catalysed by methylmalonyl-CoA/ethylmalonyl-CoA epimerase: Mycsm_04633.
(3) (R)-Methylmalonyl-CoA <=> Succinyl-CoA (R00833, EC 5.4.99.2). Catalysed by methylmalonyl-CoA mutase: Mycsm_02913, Mycsm_02914; methylmalonyl-CoA mutase, N-terminal domain: Mycsm_04594; methylmalonyl-CoA mutase, C-terminal domain: Mycsm_04593.

Further reactions:
  Acetyl-CoA => Acetoacetyl-CoA. 2 Acetyl-CoA <=> CoA + Acetoacetyl-CoA (R00238, EC 2.3.1.9). Catalysed by acetyl-CoA C-acetyltransferase: Mycsm_04462, Mycsm_06602, Mycsm_00198, Mycsm_02093, Mycsm_05286, Mycsm_04632, Mycsm_05492, Mycsm_03299, Mycsm_05756, Mycsm_05808, Mycsm_06644, Mycsm_05358, Mycsm_05820, Mycsm_05090.
  (2S)-Ethylmalonyl-CoA <=> (2R)-Ethylmalonyl-CoA (R09979, EC 5.1.99.1). Catalysed by methylmalonyl-CoA/ethylmalonyl-CoA epimerase: Mycsm_04633.
  2-Phosphoglycolate => Glycolate. 2-Phosphoglycolate + H2O <=> Glycolate + Orthophosphate (R01334, EC 3.1.3.18). Catalysed by phosphoglycolate phosphatase: Mycsm_03962.
  Glycolate + Oxygen <=> Glyoxylate + Hydrogen peroxide (R00475, EC 1.1.3.15). Catalysed by glycolate dehydrogenase FAD-linked subunit: Mycsm_04823.
  Hydrogen peroxide => Oxygen. 2 Hydrogen peroxide <=> Oxygen + 2 H2O (R00009, EC 1.11.1.6). Catalysed by catalase: Mycsm_03634, Mycsm_03625, Mycsm_00592, Mycsm_02614.
  Glycine => L-Serine. 5,10-Methylenetetrahydrofolate + Glycine + H2O <=> Tetrahydrofolate + L-Serine (R00945, EC 2.1.2.1). Catalysed by glycine hydroxymethyltransferase: Mycsm_03746, Mycsm_05067.
  Glycine => Ammonia. Glycine + Tetrahydrofolate + NAD+ <=> 5,10-Methylenetetrahydrofolate + Ammonia + CO2 + NADH + H+ (R01221, EC 1.4.1.27). Catalysed by glycine cleavage system P protein (glycine dehydrogenase): Mycsm_03265; dihydrolipoyl dehydrogenase: Mycsm_00516, Mycsm_01826, Mycsm_03597; glycine cleavage system T protein (aminomethyltransferase): Mycsm_03914; glycine cleavage system H protein: Mycsm_03260.
  Glyoxylate => 2-Hydroxy-3-oxopropanoate. 2 Glyoxylate <=> 2-Hydroxy-3-oxopropanoate + CO2 (R00013, EC 4.1.1.47). Catalysed by tartronate-semialdehyde synthase: Mycsm_01513.
  Oxalate => Formate. Oxalate <=> Formate + CO2 (R00522, EC 4.1.1.2). Catalysed by oxalate decarboxylase: Mycsm_06251.
  Formate <=> CO2. Formate + NAD+ <=> H+ + CO2 + NADH (R00519, EC 1.17.1.9). Catalysed by formate dehydrogenase major subunit: Mycsm_01500; formate dehydrogenase iron-sulfur subunit: Mycsm_01499; formate dehydrogenase subunit delta: Mycsm_01501; formate dehydrogenase subunit gamma: Mycsm_01498.
  Oxalyl-CoA => Formyl-CoA. Oxalyl-CoA <=> Formyl-CoA + CO2 (R01908, EC 4.1.1.8). Catalysed by oxalyl-CoA decarboxylase: Mycsm_01496.
  2-Oxoglutarate + Glyoxylate => 2-Hydroxy-3-oxoadipate. 2-Hydroxy-3-oxoadipate + CO2 <=> 2-Oxoglutarate + Glyoxylate (R00474, EC 2.2.1.5). Catalysed by multifunctional 2-oxoglutarate metabolism enzyme: Mycsm_04837.
  Glycolate => Glyoxylate. Glycolate + Acceptor <=> Glyoxylate + Reduced acceptor (R00476, EC 1.1.99.14). Catalysed by glycolate dehydrogenase FAD-linked subunit: Mycsm_04823.
  L-Glutamate => L-Glutamine. ATP + L-Glutamate + Ammonia <=> ADP + Orthophosphate + L-Glutamine (R00253, EC 6.3.1.2). Catalysed by glutamine synthetase: Mycsm_03925, Mycsm_03932, Mycsm_04755, Mycsm_02448, Mycsm_04125, Mycsm_03341, Mycsm_03353, Mycsm_04248, Mycsm_06041.
  Hydroxypyruvate <=> 2-Hydroxy-3-oxopropanoate (R01394, EC 5.3.1.22). Catalysed by hydroxypyruvate isomerase: Mycsm_04238, Mycsm_01515.
  D-Glycerate <=> 2-Hydroxy-3-oxopropanoate. D-Glycerate + NAD+ <=> 2-Hydroxy-3-oxopropanoate + NADH + H+ (R01745, EC 1.1.1.60). Catalysed by 2-hydroxy-3-oxopropionate reductase: Mycsm_01514.
  D-Glycerate <=> 2-Hydroxy-3-oxopropanoate. D-Glycerate + NADP+ <=> 2-Hydroxy-3-oxopropanoate + NADPH + H+ (R01747, EC 1.1.1.60). Catalysed by 2-hydroxy-3-oxopropionate reductase: Mycsm_01514.
  D-Glycerate => 2-Phospho-D-glycerate. D-Glycerate + ATP <=> 2-Phospho-D-glycerate + ADP (R08572, EC 2.7.1.165). Catalysed by glycerate 2-kinase: Mycsm_03907, Mycsm_01517.
  Acetate => Acetyl-CoA. ATP + Acetate + CoA <=> AMP + Diphosphate + Acetyl-CoA (R00235, EC 6.2.1.1). Catalysed by acetyl-CoA synthetase: Mycsm_05419, Mycsm_05973, Mycsm_04687.
  N-Formylderivatives => Formate. Formamide + H2O <=> Formate + Ammonia (R00524, EC 3.5.1.49). Catalysed by formamidase: Mycsm_00616.
  N-Formylderivatives => Formate. 10-Formyltetrahydrofolate + H2O <=> Formate + Tetrahydrofolate (R00944, EC 3.5.1.10). Catalysed by formyltetrahydrofolate deformylase: Mycsm_02088.

Modules complete in this genome:
  Glyoxylate cycle (M00012)
  Propanoyl-CoA metabolism, propanoyl-CoA => succinyl-CoA (M00741)
  Glycine cleavage system (M00621)
